Agrobacterium tumefaciens str. C58 SEED model (migp11/consistency-analysis): Biotin biosynthesis
Organism: Agrobacterium fabrum str. C58
4 reactions and 4 genes.

1. 6-Carboxyhexanoyl-CoA:L-alanine C-carboxyhexanoyltransferase, EC 2.3.1.47
   L-Alanine + H+ + Pimeloyl-CoA => CoA + CO2 + 8-Amino-7-oxononanoate  (cytosol)
   Genes: peg.3416

2. S-Adenosyl-L-methionine:8-amino-7-oxononanoate aminotransferase, EC 2.6.1.62
   S-Adenosyl-L-methionine + 8-Amino-7-oxononanoate <=> 7-8-Diaminononanoate + S-Adenosyl-4-methylthio-2-oxobutanoate  (cytosol)
   Genes: peg.3418

3. 7,8-Diaminononanoate:carbon-dioxide cyclo-ligase, EC 6.3.3.3
   ATP + CO2 + 7-8-Diaminononanoate => ADP + Phosphate + 3 H+ + Dethiobiotin  (cytosol)
   Genes: peg.3417

4. Biotin:CoA ligase (AMP-forming), EC 6.2.1.11
   PPi + Biotinyl-5-AMP => ATP + H+ + BIOT  (cytosol)
   Genes: peg.569

Genes: peg.3416, peg.569, peg.3417, peg.3418